A KEGG organism pathway
Organism: Buchnera aphidicola Sg (Schizaphis graminum) (Prokaryotes > Bacteria > Enterobacteria > Buchnera)
Projected from a reference pathway through KEGG orthologs, so not all of it need apply to this organism.

Reactions:
  Propanoyl phosphate <=> Propanoyl-CoA. Propanoyl-CoA + Orthophosphate <=> Propanoyl phosphate + CoA (R00921, EC 2.3.1.8). Catalysed by phosphate acetyltransferase: pta (BUsg_170).
  Enzyme N6-(dihydrolipoyl)lysine => Enzyme N6-(lipoyl)lysine. Enzyme N6-(dihydrolipoyl)lysine + NAD+ <=> Enzyme N6-(lipoyl)lysine + NADH + H+ (R07618, EC 1.8.1.4). Catalysed by dihydrolipoyl dehydrogenase: lpdA (BUsg_201).
  Propanoate <=> Propanoyl phosphate. ATP + Propanoate <=> ADP + Propanoyl phosphate (R01353, EC 2.7.2.1). Catalysed by acetate kinase: ackA (BUsg_169).

The pathway described above: Propanoate metabolism - Buchnera aphidicola Sg (Schizaphis graminum)
KEGG pathway bas00640
Class: Metabolism > Carbohydrate metabolism
